One subsystem of SRR9219934.asm1 (Gibbons-Lab/2021_microbiome_course_data), a genome-scale metabolic model of an organism or community that the file does not name: 7 reactions and 7 genes.
The model file names no subsystems; reactions are grouped by the subsystem or pathway that their identifiers have in BiGG, VMH, KEGG or MetaCyc, so a group may be only a fragment of its pathway.

1. Fatty acid  CoA ligase  hexadecanoate, EC 6.2.1.3
   ATP + CoA + Hexadecanoate (n-C16:0) -> AMP + Palmitoyl-CoA (n-C16:0CoA) + Diphosphate  (cytosol)
   Genes: k141_169_193 or k141_169_370 or k141_169_91 or k141_170_116 or k141_31_183 or k141_6_29

2. Fatty acid  CoA ligase  hexadecenoate
   ATP + CoA + Hexadecenoate (n-C16:1) -> AMP + Hexadecenoyl-CoA (n-C16:1CoA) + Diphosphate  (cytosol)
   Genes: k141_169_193 or k141_169_370 or k141_169_91 or k141_170_116 or k141_31_183

3. Fatty acid  CoA ligase  octadecanoate, EC 6.2.1.3
   ATP + CoA + Octadecanoate (n-C18:0) -> AMP + Diphosphate + Stearoyl-CoA (n-C18:0CoA)  (cytosol)
   Genes: k141_169_193 or k141_169_370 or k141_170_116 or k141_31_183

4. Fatty acid  CoA ligase  octadecenoate
   ATP + CoA + Octadecenoate (n-C18:1) -> AMP + Octadecenoyl-CoA (n-C18:1CoA) + Diphosphate  (cytosol)
   Genes: k141_169_193 or k141_169_370 or k141_169_91 or k141_170_116 or k141_206_41 or k141_31_183 or k141_6_29

5. Fatty-acid--CoA ligase
   ATP + CoA + Vaccenic acid -> AMP + Diphosphate + Vaccenyl coenzyme A  (cytosol)
   Genes: k141_169_193

6. Linoleic acid:CoA ligase (AMP-forming), EC 6.2.1.3
   ATP + CoA + Linoleic acid (all cis C18:2) n-6 -> AMP + Linoleic coenzyme A + Diphosphate  (cytosol)
   Genes: k141_169_193 or k141_169_370 or k141_170_116 or k141_31_183

7. Fatty-acid--CoA ligase (octanoate), EC 6.2.1.3
   ATP + CoA + Octanoate (n-C8:0) -> AMP + Octanoyl-CoA (n-C8:0CoA) + Diphosphate  (cytosol)
   Genes: k141_169_193 or k141_169_370 or k141_170_116 or k141_31_183 or k141_6_29

Genes: k141_169_193, k141_169_370, k141_169_91, k141_170_116, k141_31_183, k141_6_29, k141_206_41

Subsystem: Fatty acid activation